# Metabolic pathways - Paraburkholderia phytofirmans OLGA172 (part 9 of 10)
KEGG pathway buz01100
Organism: Paraburkholderia phytofirmans OLGA172 (Prokaryotes > Bacteria > Betaproteobacteria > Paraburkholderia)
The steps and any description are KEGG's general ones. This genome's genes are matched to them by orthology.

## Further reactions
- Nicotinate D-ribonucleotide <=> Nicotinate. Nicotinate D-ribonucleotide + Diphosphate + ADP + Orthophosphate <=> Nicotinate + 5-Phospho-alpha-D-ribose 1-diphosphate + ATP + H2O + H+ (R01724, EC 6.3.4.21). Catalysed by nicotinate phosphoribosyltransferase: AYM40_14800.
- Nicotinate D-ribonucleotide <=> Deamino-NAD+. Deamino-NAD+ + H2O <=> AMP + Nicotinate D-ribonucleotide (R03004, EC 3.6.1.22). Catalysed by NAD+ diphosphatase: AYM40_08440.
- Nicotinate D-ribonucleotide <=> Nicotinate D-ribonucleoside. Nicotinate D-ribonucleotide + H2O <=> Nicotinate D-ribonucleoside + Orthophosphate (R03346, EC 3.1.3.5). Catalysed by 5'-nucleotidase: AYM40_01945; 5'/3'-nucleotidase: AYM40_11385.
- NAD+ <=> NADP+. ATP + NAD+ <=> ADP + NADP+ (R00104, EC 2.7.1.23). Catalysed by NAD+ kinase: ppnK (AYM40_02435).
- NAD+ <=> NADP+. NADPH + NAD+ + H+ <=> NADP+ + NADH + H+ (R13176, EC 7.1.1.1). Catalysed by proton-translocating NAD(P)+ transhydrogenase subunit alpha: AYM40_02230, AYM40_02235; proton-translocating NAD(P)+ transhydrogenase subunit beta: AYM40_02240.
- dGDP <=> dGTP. dGTP + Pyruvate <=> dGDP + Phosphoenolpyruvate (R01858, EC 2.7.1.40). Catalysed by pyruvate kinase: AYM40_17035.
- dGDP <=> dGMP. ATP + dGMP <=> ADP + dGDP (R02090, EC 2.7.4.8). Catalysed by guanylate kinase: AYM40_15510.
- dCDP <=> dCMP. ATP + dCMP <=> ADP + dCDP (R01665, EC 2.7.4.25). Catalysed by CMP/dCMP kinase: AYM40_15135.
- Links Enzyme N6-(lipoyl)lysine + 4-Methyl-2-oxopentanoate and [Dihydrolipoyllysine-residue (2-methylpropanoyl)transferase] S-(3-methylbutanoyl)dihydrolipoyllysine. 4-Methyl-2-oxopentanoate + Enzyme N6-(lipoyl)lysine <=> [Dihydrolipoyllysine-residue (2-methylpropanoyl)transferase] S-(3-methylbutanoyl)dihydrolipoyllysine + CO2 (R01702, EC 1.2.4.4). Catalysed by 2-oxoisovalerate dehydrogenase E1 component subunit alpha: AYM40_07795; 2-oxoisovalerate dehydrogenase E1 component subunit beta: AYM40_07800.
- L-Alanine <=> L-Aspartate. L-Aspartate <=> L-Alanine + CO2 (R00397, EC 4.1.1.12). Catalysed by aspartate 4-decarboxylase: AYM40_02735.
- L-Alanine <=> D-Alanine (R00401, EC 5.1.1.1). Catalysed by alanine racemase: AYM40_12825, AYM40_34315.
- (1R,6S)-1,6-Dihydroxycyclohexa-2,4-diene-1-carboxylate <=> Benzoate. Benzoate + NADPH + H+ + Oxygen <=> (1R,6S)-1,6-Dihydroxycyclohexa-2,4-diene-1-carboxylate + NADP+ (R05622, EC 1.14.12.10). Catalysed by benzoate/toluate 1,2-dioxygenase subunit alpha: AYM40_25990; benzoate/toluate 1,2-dioxygenase subunit beta: AYM40_25995; benzoate/toluate 1,2-dioxygenase reductase component: AYM40_26000.
- Formate <=> CO2. Formate + NAD+ <=> H+ + CO2 + NADH (R00519, EC 1.17.1.9). Catalysed by formate dehydrogenase major subunit: AYM40_15230, AYM40_29940, AYM40_29945, AYM40_30120, AYM40_30125; formate dehydrogenase iron-sulfur subunit: AYM40_15225, AYM40_29935, AYM40_30130; formate dehydrogenase subunit gamma: AYM40_15220, AYM40_29930, AYM40_30135.
- Formyl-CoA <=> Oxalyl-CoA. Oxalyl-CoA <=> Formyl-CoA + CO2 (R01908, EC 4.1.1.8). Catalysed by oxalyl-CoA decarboxylase: AYM40_34130.
- Formyl-CoA + Oxalate <=> Oxalyl-CoA + Formate. Formyl-CoA + Oxalate <=> Formate + Oxalyl-CoA (R07290, EC 2.8.3.16). Catalysed by formyl-CoA transferase: AYM40_32095, AYM40_34135.
- L-Citrulline <=> L-Arginine. L-Arginine + H2O <=> L-Citrulline + Ammonia (R00552, EC 3.5.3.6). Catalysed by arginine deiminase: AYM40_36625.
- 4-Guanidinobutanamide <=> 4-Guanidinobutanoate. 4-Guanidinobutanamide + H2O <=> 4-Guanidinobutanoate + Ammonia (R03180, EC 3.5.1.4). Catalysed by amidase: AYM40_00660.
- 4-Guanidinobutanoate <=> 4-Aminobutanoate. 4-Guanidinobutanoate + H2O <=> 4-Aminobutanoate + Urea (R01990, EC 3.5.3.7). Catalysed by guanidinobutyrase: AYM40_03960.
- L-Arginine <=> D-Arginine (R00567, EC 5.1.1.10). Catalysed by amino-acid racemase: AYM40_13470.
- L-Arginine <=> Octopine. Octopine + H2O + Acceptor <=> L-Arginine + Pyruvate + Reduced acceptor (R12707). Catalysed by octopine oxidase subunit A: AYM40_15770; octopine oxidase subunit B: AYM40_15775.
- Indole <=> L-Tryptophan. L-Serine + Indole <=> L-Tryptophan + H2O (R00674, EC 4.2.1.20). Catalysed by tryptophan synthase alpha chain: AYM40_22170; tryptophan synthase beta chain: AYM40_22160.
- 3-Dehydroshikimate <=> Shikimate. Shikimate + NAD+ <=> 3-Dehydroshikimate + NADH + H+ (R06847, EC 1.1.1.24). Catalysed by quinate/shikimate dehydrogenase (NAD+): AYM40_30940.
- Pyridoxal phosphate <=> Pyridoxamine phosphate. Pyridoxamine phosphate + H2O + Oxygen <=> Pyridoxal phosphate + Ammonia + Hydrogen peroxide (R00277, EC 1.4.3.5). Catalysed by pyridoxamine 5'-phosphate oxidase: AYM40_16770, AYM40_21475.
- Pyridoxamine phosphate <=> Pyridoxamine. ATP + Pyridoxamine <=> ADP + Pyridoxamine phosphate (R02493, EC 2.7.1.35). Catalysed by pyridoxine kinase: AYM40_06335.
- D-Gluconic acid <=> D-Glucono-1,5-lactone. D-Glucono-1,5-lactone + H2O <=> D-Gluconic acid (R01519, EC 3.1.1.17). Catalysed by gluconolactonase: AYM40_23365.
- D-Glucono-1,5-lactone <=> D-Glucose. D-Glucose + Quinone <=> D-Glucono-1,5-lactone + Hydroquinone (R00305, EC 1.1.5.9). Catalysed by glucose dehydrogenase: AYM40_22290.
- D-Gluconic acid <=> 6-Phospho-D-gluconate. ATP + D-Gluconic acid <=> ADP + 6-Phospho-D-gluconate (R01737, EC 2.7.1.12). Catalysed by gluconokinase: AYM40_17565.
- Tryptamine <=> Indole-3-acetaldehyde. Tryptamine + H2O + Oxygen <=> Indole-3-acetaldehyde + Ammonia + Hydrogen peroxide (R02173, EC 1.4.3.4). Catalysed by monoamine oxidase: AYM40_27115.
- Thymine <=> Thymidine. Thymidine + Orthophosphate <=> Thymine + 2-Deoxy-D-ribose 1-phosphate (R01570, EC 2.4.2.2). Catalysed by purine/pyrimidine-nucleoside phosphorylase: AYM40_33580.
- dTTP <=> dTMP. dTTP + H2O <=> dTMP + Diphosphate (R11323, EC 3.6.1.-). Catalysed by nucleoside triphosphate pyrophosphatase: AYM40_04945.
- Thymidine <=> dTMP. dTMP + H2O <=> Thymidine + Orthophosphate (R01569, EC 3.1.3.5). Catalysed by 5'-nucleotidase: AYM40_01945; 5'/3'-nucleotidase: AYM40_11385.
- Toluene <=> o-Cresol. Toluene + Oxygen + NADH + H+ <=> o-Cresol + NAD+ + H2O (R03560, EC 1.14.13.243). Catalysed by phenol/toluene 2-monooxygenase (NADH) P3/A3: AYM40_16205; phenol/toluene 2-monooxygenase (NADH) P1/A1: AYM40_16215; phenol/toluene 2-monooxygenase (NADH) P2/A2: AYM40_16210; phenol/toluene 2-monooxygenase (NADH) P4/A4: AYM40_16200; phenol/toluene 2-monooxygenase (NADH) P5/A5: AYM40_16195.
- o-Cresol <=> 2,3-Dihydroxytoluene. o-Cresol + Oxygen + NADH + H+ <=> 2,3-Dihydroxytoluene + NAD+ + H2O (R03608, EC 1.14.13.243). Catalysed by phenol/toluene 2-monooxygenase (NADH) P3/A3: AYM40_16205; phenol/toluene 2-monooxygenase (NADH) P1/A1: AYM40_16215; phenol/toluene 2-monooxygenase (NADH) P2/A2: AYM40_16210; phenol/toluene 2-monooxygenase (NADH) P4/A4: AYM40_16200; phenol/toluene 2-monooxygenase (NADH) P5/A5: AYM40_16195.
- 7,8-Diaminononanoate <=> 8-Amino-7-(carboxyamino)nonanoate. 7,8-Diaminononanoate + CO2 <=> 8-Amino-7-(carboxyamino)nonanoate (R12933, EC 6.3.3.3). Catalysed by dethiobiotin synthetase: AYM40_00985.
- 3-Hydroxypimeloyl-CoA <=> 3-Oxopimeloyl-CoA. 3-Hydroxypimeloyl-CoA + NAD+ <=> 3-Oxopimeloyl-CoA + NADH + H+ (R05305, EC 1.1.1.35). Catalysed by 3-hydroxyacyl-CoA dehydrogenase: AYM40_02030, AYM40_10980, AYM40_13895, AYM40_26345.
- 3-Oxopimeloyl-CoA <=> Glutaryl-CoA. 3-Oxopimeloyl-CoA + CoA <=> Glutaryl-CoA + Acetyl-CoA (R05586, EC 2.3.1.16). Catalysed by acetyl-CoA acyltransferase: AYM40_02035, AYM40_08615.
- Biotin <=> Biotinyl-5'-AMP. ATP + Biotin <=> Diphosphate + Biotinyl-5'-AMP (R01074, EC 6.3.4.15). Catalysed by BirA family transcriptional regulator, biotin operon repressor / biotin---[acetyl-CoA-carboxylase] ligase: AYM40_01155.
- Biotinyl-5'-AMP <=> Holo-[carboxylase]. Biotinyl-5'-AMP + Apo-[carboxylase] <=> AMP + Holo-[carboxylase] (R05145, EC 6.3.4.15). Catalysed by BirA family transcriptional regulator, biotin operon repressor / biotin---[acetyl-CoA-carboxylase] ligase: AYM40_01155.
- (S)-Allantoin <=> (R)(-)-Allantoin (R03925, EC 5.1.99.3). Catalysed by allantoin racemase: AYM40_08735.
- (S)-Ureidoglycolate <=> Urea. (S)-Ureidoglycolate <=> Glyoxylate + Urea (R00776, EC 4.3.2.3). Catalysed by ureidoglycolate lyase: AYM40_08755, AYM40_17645.
- Urea <=> Urea-1-carboxylate. ATP + Urea + HCO3- <=> ADP + Orthophosphate + Urea-1-carboxylate (R00774, EC 6.3.4.6). Catalysed by urea/guanidine carboxylase: AYM40_26920.
- Urea-1-carboxylate <=> CO2. Urea-1-carboxylate + H2O <=> 2 CO2 + 2 Ammonia (R00005, EC 3.5.1.54). Catalysed by allophanate hydrolase: AYM40_26965.
- Urea <=> HCO3-. Urea + 2 H2O <=> HCO3- + 2 Ammonia (R13420, EC 3.5.1.5). Catalysed by urease subunit alpha: ureC (AYM40_03540); urease subunit beta: ureB (AYM40_03545); urease subunit gamma: ureA (AYM40_03550).
- HCO3- <=> CO2. HCO3- + H+ <=> CO2 + H2O (R10092, EC 4.2.1.1). Catalysed by carbonic anhydrase: AYM40_01025, AYM40_06050, AYM40_08450, AYM40_27145.
- Starch <=> Dextrin. Starch <=> Dextrin + Maltose (R02112, EC 3.2.1.1). Catalysed by maltose alpha-D-glucosyltransferase / alpha-amylase: AYM40_22270.
- Maltodextrin <=> Maltose. Maltodextrin + H2O <=> Maltose (R11262, EC 3.2.1.1). Catalysed by maltose alpha-D-glucosyltransferase / alpha-amylase: AYM40_22270.
- Maltose <=> alpha,alpha-Trehalose (R01557, EC 5.4.99.16). Catalysed by maltose alpha-D-glucosyltransferase / alpha-amylase: AYM40_22270.
- Maltose <=> D-Glucose. Amylose + n D-Glucose <=> n Maltose (R05196, EC 2.4.1.25). Catalysed by 4-alpha-glucanotransferase: AYM40_22250.
- Tetrahydrobiopterin <=> 4a-Hydroxytetrahydrobiopterin. L-Phenylalanine + Tetrahydrobiopterin + Oxygen <=> L-Tyrosine + 4a-Hydroxytetrahydrobiopterin (R07211, EC 1.14.16.1). Catalysed by phenylalanine-4-hydroxylase: AYM40_20175.
- 4a-Hydroxytetrahydrobiopterin <=> Dihydrobiopterin. 4a-Hydroxytetrahydrobiopterin <=> Dihydrobiopterin + H2O (R04734, EC 4.2.1.96). Catalysed by 4a-hydroxytetrahydrobiopterin dehydratase: AYM40_20180.
- Tetrahydrobiopterin <=> 7,8-Dihydrobiopterin. Tetrahydrobiopterin + NADP+ <=> 7,8-Dihydrobiopterin + NADPH + H+ (R11765, EC 1.5.1.3). Catalysed by dihydrofolate reductase: AYM40_14945.
- L-Ornithine <=> L-Proline. L-Ornithine <=> L-Proline + Ammonia (R00671, EC 4.3.1.12). Catalysed by ornithine cyclodeaminase: AYM40_15810.
- O-Acetyl-L-serine <=> S-Sulfo-L-cysteine. O-Acetyl-L-serine + Thiosulfate <=> S-Sulfo-L-cysteine + Acetate (R03132, EC 2.5.1.144). Catalysed by S-sulfo-L-cysteine synthase (O-acetyl-L-serine-dependent): AYM40_15090.
- Tyramine <=> 4-Hydroxyphenylacetaldehyde. Tyramine + H2O + Oxygen <=> 4-Hydroxyphenylacetaldehyde + Ammonia + Hydrogen peroxide (R02382, EC 1.4.3.4). Catalysed by monoamine oxidase: AYM40_27115.
- Reduced FMN <=> FMN. Reduced FMN + NADP+ <=> FMN + NADPH + H+ (R05706, EC 1.5.1.38). Catalysed by FMN reductase: AYM40_28075.
- Reduced FMN <=> Dimethylbenzimidazole. Reduced FMN + Oxygen <=> Dimethylbenzimidazole + D-Erythrose 4-phosphate + H2O (R09083, EC 1.13.11.79). Catalysed by 5,6-dimethylbenzimidazole synthase: AYM40_25480.
- Reduced FMN <=> Prenylated FMNH2. Dimethylallyl phosphate + Reduced FMN <=> Prenylated FMNH2 + Orthophosphate (R11225, EC 2.5.1.129). Catalysed by flavin prenyltransferase: AYM40_18405.
- 2-Hydroxyhepta-2,4-dienedioate <=> 2,4-Dihydroxyhept-2-enedioate. 2-Hydroxyhepta-2,4-dienedioate + H2O <=> 2,4-Dihydroxyhept-2-enedioate (R06897, EC 4.2.1.-). Catalysed by 2-oxo-hept-3-ene-1,7-dioate hydratase: AYM40_23770.
- 2-Oxohept-3-enedioate <=> 2,4-Dihydroxyhept-2-enedioate. 2-Oxohept-3-enedioate + H2O <=> 2,4-Dihydroxyhept-2-enedioate (R04132, EC 4.2.1.-). Catalysed by 2-oxo-hept-3-ene-1,7-dioate hydratase: AYM40_23770.
- Formaldehyde <=> Formate. Formaldehyde + NAD+ + H2O <=> Formate + NADH + H+ (R00604, EC 1.2.1.46). Catalysed by glutathione-independent formaldehyde dehydrogenase: AYM40_25815.
- S-(Hydroxymethyl)glutathione <=> S-Formylglutathione. S-(Hydroxymethyl)glutathione + NAD+ <=> S-Formylglutathione + NADH + H+ (R06983, EC 1.1.1.284). Catalysed by S-(hydroxymethyl)glutathione dehydrogenase / alcohol dehydrogenase: AYM40_16925.
- S-Formylglutathione <=> Formate. S-Formylglutathione + H2O <=> Formate + Glutathione (R00527, EC 3.1.2.12). Catalysed by S-formylglutathione hydrolase: AYM40_16920.
- 5,6,7,8-Tetrahydromethanopterin + Formaldehyde <=> 5,10-Methylenetetrahydromethanopterin. 5,6,7,8-Tetrahydromethanopterin + Formaldehyde <=> 5,10-Methylenetetrahydromethanopterin + H2O (R08058, EC 4.2.1.147). Catalysed by 5,6,7,8-tetrahydromethanopterin hydro-lyase: AYM40_21715.
- Methylamine <=> N-Methyl-L-glutamate. Methylamine + L-Glutamate <=> Ammonia + N-Methyl-L-glutamate (R01586, EC 2.1.1.21). Catalysed by methylamine---glutamate N-methyltransferase subunit A: AYM40_12395; methylamine---glutamate N-methyltransferase subunit B: AYM40_12390; methylamine---glutamate N-methyltransferase subunit C: AYM40_12385.
- Trimethylamine <=> Trimethylamine N-oxide. Trimethylamine + NADPH + H+ + Oxygen <=> Trimethylamine N-oxide + NADP+ + H2O (R05623, EC 1.14.13.148). Catalysed by trimethylamine monooxygenase: AYM40_12365.
- D-Galacturonate <=> D-Galactaro-1,5-lactone. D-Galacturonate + NAD+ <=> D-Galactaro-1,5-lactone + NADH + H+ (R10841, EC 1.1.1.203). Catalysed by uronate dehydrogenase: AYM40_24410, AYM40_24455.
- D-Galactaro-1,5-lactone <=> D-Galactaro-1,4-lactone (R10846, EC 5.4.1.4). Catalysed by D-galactarolactone isomerase: AYM40_21280.
- Acetone <=> Methyl acetate. Acetone + NADPH + H+ + Oxygen <=> Methyl acetate + NADP+ + H2O (R10704, EC 1.14.13.226). Catalysed by acetone monooxygenase (methyl acetate-forming): AYM40_26480.
- Molybdoenzyme molybdenum cofactor <=> Guanylyl molybdenum cofactor. Molybdoenzyme molybdenum cofactor + GTP <=> Guanylyl molybdenum cofactor + Diphosphate (R11581, EC 2.7.7.77). Catalysed by molybdenum cofactor guanylyltransferase: AYM40_14765.
- Molybdoenzyme molybdenum cofactor <=> Cytidylyl molybdenum cofactor. Molybdoenzyme molybdenum cofactor + CTP <=> Cytidylyl molybdenum cofactor + Diphosphate (R11582, EC 2.7.7.76). Catalysed by molybdenum cofactor cytidylyltransferase: AYM40_23435.
- Dopamine <=> 3,4-Dihydroxyphenylacetaldehyde. Dopamine + H2O + Oxygen <=> 3,4-Dihydroxyphenylacetaldehyde + Ammonia + Hydrogen peroxide (R04300, EC 1.4.3.4). Catalysed by monoamine oxidase: AYM40_27115.
- 3-Methoxytyramine <=> 3-Methoxy-4-hydroxyphenylacetaldehyde. 3-Methoxytyramine + H2O + Oxygen <=> 3-Methoxy-4-hydroxyphenylacetaldehyde + Hydrogen peroxide + Ammonia (R04890, EC 1.4.3.4). Catalysed by monoamine oxidase: AYM40_27115.
- 5-Oxoproline <=> L-Glutamate. ATP + 5-Oxoproline + 2 H2O <=> ADP + Orthophosphate + L-Glutamate (R00251, EC 3.5.2.9). Catalysed by 5-oxoprolinase (ATP-hydrolysing) subunit A: AYM40_19320; 5-oxoprolinase (ATP-hydrolysing) subunit B: AYM40_19310; 5-oxoprolinase (ATP-hydrolysing) subunit C: AYM40_19315.
- Propanoate <=> Propanoyl-CoA. ATP + Propanoate + CoA <=> AMP + Diphosphate + Propanoyl-CoA (R00925, EC 6.2.1.1, 6.2.1.17). Catalysed by acetyl-CoA synthetase: AYM40_05675, AYM40_10310, AYM40_27855, AYM40_28435, AYM40_32775, AYM40_36710; propionyl-CoA synthetase: prpE (AYM40_14110).
- Propanoate <=> Propanoyl phosphate. ATP + Propanoate <=> ADP + Propanoyl phosphate (R01353, EC 2.7.2.1). Catalysed by acetate kinase: AYM40_23925, AYM40_36440.
- D-Tagatose 6-phosphate <=> D-Tagatose 1,6-bisphosphate. D-Tagatose 6-phosphate + ATP <=> D-Tagatose 1,6-bisphosphate + ADP (R03236, EC 2.7.1.11). Catalysed by 6-phosphofructokinase 2: AYM40_35740.
- D-Tagatose 6-phosphate <=> D-Tagatose 1,6-bisphosphate. CTP + D-Tagatose 6-phosphate <=> CDP + D-Tagatose 1,6-bisphosphate (R03237, EC 2.7.1.11). Catalysed by 6-phosphofructokinase 2: AYM40_35740.
- D-Tagatose 6-phosphate <=> D-Tagatose 1,6-bisphosphate. UTP + D-Tagatose 6-phosphate <=> UDP + D-Tagatose 1,6-bisphosphate (R03238, EC 2.7.1.11). Catalysed by 6-phosphofructokinase 2: AYM40_35740.
- D-Tagatose 6-phosphate <=> D-Tagatose 1,6-bisphosphate. ITP + D-Tagatose 6-phosphate <=> IDP + D-Tagatose 1,6-bisphosphate (R03239, EC 2.7.1.11). Catalysed by 6-phosphofructokinase 2: AYM40_35740.
- myo-Inositol 4-phosphate <=> myo-Inositol. myo-Inositol 4-phosphate + H2O <=> myo-Inositol + Orthophosphate (R01186, EC 3.1.3.25). Catalysed by myo-inositol-1(or 4)-monophosphatase: AYM40_13050.
- 4-Aminobutyraldehyde <=> 4-Aminobutanoate. 4-Aminobutyraldehyde + NADP+ + H2O <=> 4-Aminobutanoate + NADPH + H+ (R01986, EC 1.2.1.3). Catalysed by aldehyde dehydrogenase (NAD+): AYM40_04090, AYM40_06095, AYM40_29080, AYM40_32075, AYM40_33370.
- 4-Aminobutyraldehyde <=> 4-Aminobutanoate. 4-Aminobutyraldehyde + NAD+ + H2O <=> 4-Aminobutanoate + NADH + H+ (R02549, EC 1.2.1.3). Catalysed by aldehyde dehydrogenase (NAD+): AYM40_04090, AYM40_06095, AYM40_29080, AYM40_32075, AYM40_33370.
- Putrescine <=> 4-Aminobutyraldehyde. Putrescine + Pyruvate <=> 4-Aminobutyraldehyde + L-Alanine (R08714, EC 2.6.1.113). Catalysed by putrescine---pyruvate transaminase: AYM40_28865.
- 5-Hydroxy-N-formylkynurenine <=> 5-Hydroxykynurenine. 5-Hydroxy-N-formylkynurenine + H2O <=> 5-Hydroxykynurenine + Formate (R04911, EC 3.5.1.9). Catalysed by arylformamidase: AYM40_16800.
- L-Noradrenaline <=> 3,4-Dihydroxymandelaldehyde. L-Noradrenaline + H2O + Oxygen <=> 3,4-Dihydroxymandelaldehyde + Ammonia + Hydrogen peroxide (R02532, EC 1.4.3.4). Catalysed by monoamine oxidase: AYM40_27115.
- 3,4-Dihydroxymandelaldehyde <=> L-Adrenaline. L-Adrenaline + H2O + Oxygen <=> 3,4-Dihydroxymandelaldehyde + Methylamine + Hydrogen peroxide (R02919, EC 1.4.3.4). Catalysed by monoamine oxidase: AYM40_27115.
- L-Metanephrine <=> 3-Methoxy-4-hydroxyphenylglycolaldehyde. L-Metanephrine + H2O + Oxygen <=> 3-Methoxy-4-hydroxyphenylglycolaldehyde + Hydrogen peroxide + Methylamine (R04894, EC 1.4.3.4). Catalysed by monoamine oxidase: AYM40_27115.
- 3,4-Dihydroxymandelaldehyde <=> 3,4-Dihydroxyphenylethyleneglycol. 3,4-Dihydroxyphenylethyleneglycol + NAD+ <=> 3,4-Dihydroxymandelaldehyde + NADH + H+ (R04880, EC 1.1.1.1). Catalysed by S-(hydroxymethyl)glutathione dehydrogenase / alcohol dehydrogenase: AYM40_16925; alcohol dehydrogenase, propanol-preferring: AYM40_36385.
- L-Normetanephrine <=> 3-Methoxy-4-hydroxyphenylglycolaldehyde. L-Normetanephrine + H2O + Oxygen <=> 3-Methoxy-4-hydroxyphenylglycolaldehyde + Ammonia + Hydrogen peroxide (R04893, EC 1.4.3.4). Catalysed by monoamine oxidase: AYM40_27115.
- Creatinine <=> Creatine. Creatinine + H2O <=> Creatine (R01884, EC 3.5.2.10). Catalysed by creatinine amidohydrolase: AYM40_25810, AYM40_36745.
- Creatinine <=> N-Methylhydantoin. Creatinine + H2O <=> N-Methylhydantoin + Ammonia (R02922, EC 3.5.4.21). Catalysed by cytosine/creatinine deaminase: AYM40_13465.
- L-Glutamate 5-semialdehyde <=> L-Glutamate. L-Glutamate 5-semialdehyde + NAD+ + H2O <=> L-Glutamate + NADH + H+ (R00245, EC 1.2.1.88). Catalysed by RHH-type transcriptional regulator, proline utilization regulon repressor / proline dehydrogenase / delta 1-pyrroline-5-carboxylate dehydrogenase: putA.
- sn-Glycerol 3-phosphate <=> Glycerone phosphate. sn-Glycerol 3-phosphate + NAD+ <=> Glycerone phosphate + NADH + H+ (R00842, EC 1.1.1.94). Catalysed by glycerol-3-phosphate dehydrogenase (NAD(P)+): AYM40_01430.
- sn-Glycerol 3-phosphate <=> Glycerone phosphate. sn-Glycerol 3-phosphate + NADP+ <=> Glycerone phosphate + NADPH + H+ (R00844, EC 1.1.1.94). Catalysed by glycerol-3-phosphate dehydrogenase (NAD(P)+): AYM40_01430.
- sn-Glycerol 3-phosphate <=> Glycerol. ATP + Glycerol <=> ADP + sn-Glycerol 3-phosphate (R00847, EC 2.7.1.30). Catalysed by glycerol kinase: glpK (AYM40_17340).
- sn-Glycerol 3-phosphate <=> Glycerone phosphate. sn-Glycerol 3-phosphate + FAD <=> Glycerone phosphate + FADH2 (R00848, EC 1.1.5.3). Catalysed by glycerol-3-phosphate dehydrogenase: AYM40_17335.
- sn-Glycerol 3-phosphate <=> 1-Acyl-sn-glycerol 3-phosphate. Acyl phosphate + sn-Glycerol 3-phosphate <=> 1-Acyl-sn-glycerol 3-phosphate + Orthophosphate (R12241, EC 2.3.1.275). Catalysed by acyl phosphate:glycerol-3-phosphate acyltransferase: AYM40_16700.
- 1,2-Diacyl-sn-glycerol <=> Phosphatidate. ATP + 1,2-Diacyl-sn-glycerol <=> ADP + Phosphatidate (R02240, EC 2.7.1.107). Catalysed by diacylglycerol kinase (ATP): AYM40_05080.
- N-Acetyl-D-glucosamine 6-phosphate <=> D-Glucosamine 6-phosphate. N-Acetyl-D-glucosamine 6-phosphate + H2O <=> D-Glucosamine 6-phosphate + Acetate (R02059, EC 3.5.1.25). Catalysed by N-acetylglucosamine-6-phosphate deacetylase: AYM40_01530.
- Ethanolamine <=> Acetaldehyde. Ethanolamine <=> Acetaldehyde + Ammonia (R00749, EC 4.3.1.7). Catalysed by ethanolamine ammonia-lyase large subunit: AYM40_00160; ethanolamine ammonia-lyase small subunit: AYM40_00165.
- CDP-diacylglycerol <=> Phosphatidylglycerophosphate. CDP-diacylglycerol + sn-Glycerol 3-phosphate <=> CMP + Phosphatidylglycerophosphate (R01801, EC 2.7.8.5). Catalysed by CDP-diacylglycerol---glycerol-3-phosphate 3-phosphatidyltransferase: AYM40_14585.
- Phosphatidylglycerophosphate <=> Phosphatidylglycerol. Phosphatidylglycerophosphate + H2O <=> Phosphatidylglycerol + Orthophosphate (R02029, EC 3.1.3.27). Catalysed by phosphatidylglycerophosphatase A: AYM40_17710.
- Cardiolipin <=> Phosphatidylglycerol. 2 Phosphatidylglycerol <=> Cardiolipin + Glycerol (R07390, EC 2.7.8.-). Catalysed by cardiolipin synthase A/B: AYM40_02015, AYM40_12795.
- Cardiolipin <=> Phosphatidylglycerol. Phosphatidylglycerol + Phosphatidylethanolamine <=> Cardiolipin + Ethanolamine (R11062, EC 2.7.8.-). Catalysed by cardiolipin synthase C: AYM40_14860.
- D-Glucose 6-phosphate <=> D-Glucose. ATP + D-Glucose <=> ADP + D-Glucose 6-phosphate (R00299, EC 2.7.1.2). Catalysed by glucokinase: AYM40_03890.
- D-Glucose 6-phosphate <=> D-Fructose 6-phosphate (R00771, EC 5.3.1.9). Catalysed by glucose-6-phosphate isomerase: AYM40_11030.
- Glutathione <=> Cys-Gly. Glutathione + H2O <=> Cys-Gly + L-Glutamate (R00494, EC 3.4.19.13). Catalysed by gamma-glutamyltranspeptidase / glutathione hydrolase: AYM40_14285, AYM40_17310, AYM40_31930.
- Cys-Gly <=> Glycine + L-Cysteine. Cys-Gly + H2O <=> L-Cysteine + Glycine (R00899, EC 3.4.11.1, 3.4.11.2). Catalysed by leucyl aminopeptidase: AYM40_03690; aminopeptidase N: pepN (AYM40_15425).
- Glutathione <=> (5-L-Glutamyl)-L-amino acid. Glutathione + L-Amino acid <=> Cys-Gly + (5-L-Glutamyl)-L-amino acid (R01262, EC 2.3.2.2). Catalysed by gamma-glutamyltranspeptidase / glutathione hydrolase: AYM40_14285, AYM40_17310, AYM40_31930.
- Glutathione <=> R-S-Glutathione. RX + Glutathione <=> Halide + R-S-Glutathione (R03522, EC 2.5.1.18). Catalysed by glutathione S-transferase: AYM40_05325, AYM40_08955, AYM40_10655, AYM40_17405, AYM40_19285, AYM40_21940, AYM40_24585, AYM40_24885, AYM40_34365.
- R-S-Glutathione <=> R-S-Cysteinylglycine. R-S-Glutathione + H2O <=> R-S-Cysteinylglycine + L-Glutamate (R03916, EC 2.3.2.2). Catalysed by gamma-glutamyltranspeptidase / glutathione hydrolase: AYM40_14285, AYM40_17310, AYM40_31930.
- R-S-Cysteinylglycine <=> S-Substituted L-cysteine. R-S-Cysteinylglycine + H2O <=> S-Substituted L-cysteine + Glycine (R04951, EC 3.4.11.1, 3.4.11.2). Catalysed by leucyl aminopeptidase: AYM40_03690; aminopeptidase N: pepN.
- Glutathione <=> 5-Oxoproline + Cys-Gly. Glutathione <=> Cys-Gly + 5-Oxoproline (R11861, EC 4.3.2.7). Catalysed by glutathione-specific gamma-glutamylcyclotransferase: AYM40_17390.
- Glutathione disulfide <=> Glutathione. Hydrogen peroxide + 2 Glutathione <=> Glutathione disulfide + 2 H2O (R00274, EC 1.11.1.9). Catalysed by glutathione peroxidase: AYM40_12800.
- Glutathione disulfide <=> Glutathione. 2 Glutathione + ROOH <=> Glutathione disulfide + H2O + ROH (R12578, EC 1.11.1.27). Catalysed by glutaredoxin/glutathione-dependent peroxiredoxin: AYM40_18095.
- L-Fucose <=> L-Fucono-1,5-lactone. L-Fucose + NAD+ <=> L-Fucono-1,5-lactone + NADH + H+ (R08926, EC 1.1.1.122). Catalysed by D-threo-aldose 1-dehydrogenase: AYM40_21860, AYM40_26675.
- L-Fucono-1,5-lactone <=> L-Fuconate. L-Fucono-1,5-lactone + H2O <=> L-Fuconate (R10689, EC 3.1.1.120). Catalysed by L-fucono-1,5-lactonase: AYM40_21865.
- Nitroalkane <=> Nitrite. Ethylnitronate + Oxygen + Reduced FMN <=> Acetaldehyde + Nitrite + FMN + H2O (R00025, EC 1.13.12.16). Catalysed by nitronate monooxygenase: AYM40_00885, AYM40_26535, AYM40_33610, AYM40_34085.
- (R)-Malate <=> Pyruvate. (R)-Malate + NAD+ <=> Pyruvate + CO2 + NADH + H+ (R00215, EC 1.1.1.83). Catalysed by tartrate dehydrogenase/decarboxylase / D-malate dehydrogenase: AYM40_34520.
- 4-Hydroxy-2-oxoglutarate <=> Glyoxylate. 4-Hydroxy-2-oxoglutarate <=> Pyruvate + Glyoxylate (R00470, EC 4.1.3.42). Catalysed by 2-dehydro-3-deoxyphosphogluconate aldolase / (4S)-4-hydroxy-2-oxoglutarate aldolase: AYM40_17575.
- L-Asparagine <=> L-Aspartate. L-Asparagine + H2O <=> L-Aspartate + Ammonia (R00485, EC 3.5.1.1). Catalysed by L-asparaginase: AYM40_09325; L-asparaginase / beta-aspartyl-peptidase: AYM40_16245.
- Nitrile <=> Ammonia. Nitrile + 2 H2O <=> Carboxylate + Ammonia (R00540, EC 3.5.5.1). Catalysed by nitrilase: AYM40_32710.
- ITP <=> IMP. ITP + H2O <=> IMP + Diphosphate (R00720, EC 3.6.1.66). Catalysed by XTP/dITP diphosphohydrolase: AYM40_15525.
- ITP <=> IDP. ATP + IDP <=> ADP + ITP (R00722, EC 2.7.4.6). Catalysed by nucleoside-diphosphate kinase: AYM40_13190.
- Ethanol <=> Acetaldehyde. Ethanol + NADP+ <=> Acetaldehyde + NADPH + H+ (R00746, EC 1.1.1.2). Catalysed by alcohol dehydrogenase (NADP+): AYM40_24645.
- Ethanol <=> Acetaldehyde. Ethanol + NAD+ <=> Acetaldehyde + NADH + H+ (R00754, EC 1.1.1.1). Catalysed by S-(hydroxymethyl)glutathione dehydrogenase / alcohol dehydrogenase: AYM40_16925; alcohol dehydrogenase, propanol-preferring: AYM40_36385.
- Mannitol <=> D-Fructose. Mannitol + NAD+ <=> D-Fructose + NADH + H+ (R00868, EC 1.1.1.11). Catalysed by D-arabinitol 4-dehydrogenase: AYM40_16860.
- D-Ribose <=> D-Ribose 5-phosphate. ATP + D-Ribose <=> ADP + D-Ribose 5-phosphate (R01051, EC 2.7.1.15). Catalysed by ribokinase: AYM40_30850.
- ADP-ribose <=> D-Ribose 5-phosphate. ADP-ribose + H2O <=> AMP + D-Ribose 5-phosphate (R01054, EC 3.6.1.13, 3.6.1.-). Catalysed by ADP-ribose diphosphatase: AYM40_05260.
- Butanal <=> Butanoyl-CoA. Butanal + CoA + NAD+ <=> Butanoyl-CoA + NADH + H+ (R01172, EC 1.2.1.10). Catalysed by acetaldehyde dehydrogenase: AYM40_21225, AYM40_26550.
- Acyl-[acyl-carrier protein] <=> trans-2,3-Dehydroacyl-[acyl-carrier protein]. Acyl-[acyl-carrier protein] + NADP+ <=> trans-2,3-Dehydroacyl-[acyl-carrier protein] + NADPH + H+ (R01404, EC 1.3.1.10). Catalysed by enoyl-[acyl-carrier protein] reductase I: AYM40_36450.
- 5-Methylcytosine <=> Thymine. 5-Methylcytosine + H2O <=> Thymine + Ammonia (R01411, EC 3.5.4.1). Catalysed by cytosine/creatinine deaminase: AYM40_13465.
- D-Xylose <=> D-Xylonolactone. D-Xylose + NAD+ <=> D-Xylonolactone + NADH + H+ (R01429, EC 1.1.1.175). Catalysed by D-xylose 1-dehydrogenase: AYM40_17735.
- Cob(I)alamin <=> Cobamide coenzyme. ATP + Cob(I)alamin <=> Triphosphate + Cobamide coenzyme (R01492, EC 2.5.1.17). Catalysed by cob(I)alamin adenosyltransferase: AYM40_02385; cob(I)alamin adenosyltransferase: AYM40_25490.
- Deoxycytidine <=> dCMP. dCMP + H2O <=> Deoxycytidine + Orthophosphate (R01664, EC 3.1.3.5). Catalysed by 5'-nucleotidase: AYM40_01945; 5'/3'-nucleotidase: AYM40_11385.
- Pyridoxal <=> Pyridoxine. Pyridoxine + NADP+ <=> Pyridoxal + NADPH + H+ (R01708, EC 1.1.1.65). Catalysed by pyridoxine 4-dehydrogenase: AYM40_31180.
- Pyridoxal <=> Pyridoxamine. Pyridoxamine + H2O + Oxygen <=> Pyridoxal + Ammonia + Hydrogen peroxide (R01710, EC 1.4.3.5). Catalysed by pyridoxamine 5'-phosphate oxidase: AYM40_16770, AYM40_21475.
- Pyridoxal <=> Pyridoxine. Pyridoxine + Oxygen <=> Pyridoxal + Hydrogen peroxide (R01711, EC 1.4.3.5). Catalysed by pyridoxamine 5'-phosphate oxidase: AYM40_16770, AYM40_21475.
- (R)-S-Lactoylglutathione <=> (R)-Lactate. (R)-S-Lactoylglutathione + H2O <=> Glutathione + (R)-Lactate (R01736, EC 3.1.2.6). Catalysed by hydroxyacylglutathione hydrolase: AYM40_00715, AYM40_14480, AYM40_26270.
- 2-Keto-D-gluconic acid <=> D-Gluconic acid. D-Gluconic acid + NADP+ <=> 2-Keto-D-gluconic acid + NADPH + H+ (R01739, EC 1.1.1.215). Catalysed by glyoxylate/hydroxypyruvate/2-ketogluconate reductase: AYM40_08985, AYM40_14785.
- 2-Keto-D-gluconic acid <=> D-Gluconic acid. D-Gluconic acid + FAD <=> 2-Keto-D-gluconic acid + FADH2 (R01741, EC 1.1.99.3). Catalysed by gluconate 2-dehydrogenase alpha chain: AYM40_29340; gluconate 2-dehydrogenase gamma chain: AYM40_29345.
- O-Acetyl-L-homoserine <=> L-Homoserine. Acetyl-CoA + L-Homoserine <=> CoA + O-Acetyl-L-homoserine (R01776, EC 2.3.1.31). Catalysed by homoserine O-acetyltransferase/O-succinyltransferase: metX, AYM40_26485.
- Quinate <=> 3-Dehydroquinate. Quinate + NAD+ <=> 3-Dehydroquinate + NADH + H+ (R01872, EC 1.1.1.24). Catalysed by quinate/shikimate dehydrogenase (NAD+): AYM40_30940.
- D-Glucosamine <=> D-Glucosamine 6-phosphate. ATP + D-Glucosamine <=> ADP + D-Glucosamine 6-phosphate (R01961, EC 2.7.1.8). Catalysed by glucosamine kinase: AYM40_19750.
- Imidazole-4-acetaldehyde <=> Imidazole-4-acetate. Imidazole-4-acetaldehyde + NAD+ + H2O <=> Imidazole-4-acetate + NADH + H+ (R04065, EC 1.2.1.3). Catalysed by aldehyde dehydrogenase (NAD+): AYM40_04090, AYM40_06095, AYM40_29080, AYM40_32075, AYM40_33370.
